Amino sugar and nucleotide sugar metabolism in Roseburia sp. CAG:380
Subsystem of 1262946.0 (lanl/friendlyNets), a genome-scale metabolic model of Roseburia sp. CAG:380. It holds 10 reactions and 9 genes.
The model file names no subsystems; reactions are grouped by the subsystem or pathway that their identifiers have in BiGG, VMH, KEGG or MetaCyc, so a group may be only a fragment of its pathway.

1. CDPglucose 4,6-hydro-lyase, EC 4.2.1.45
   CDP-glucose => CDP-4-dehydro-6-deoxy-D-glucose + H2O  (cytosol)
   Genes: CDC93836.1

2. UDP-N-acetylmuramate:NADP+ oxidoreductase, EC 1.1.1.158, 1.3.1.98
   NADP + UDP-MurNAc <=> UDP-N-acetylglucosamine enolpyruvate + NADPH + H+  (cytosol)
   Genes: CDC92565.1

3. chitobiose N-acetylglucosaminohydrolase, EC 3.2.1.52
   Chitobiose + H2O => 2 N-Acetyl-D-glucosamine  (cytosol)
   Genes: CDC95518.1

4. N-acetyl-D-glucosamine 2-epimerase, EC 2.7.1.59, 5.1.3.8
   N-Acetyl-D-glucosamine <=> N-Acetyl-D-mannosamine  (cytosol)
   Genes: CDC95040.1

5. Acetyl-CoA:D-glucosamine-1-phosphate N-acetyltransferase, EC 2.3.1.157
   D-Glucosamine1-phosphate + Acetyl-CoA => N-Acetyl-D-glucosamine1-phosphate + CoA + H+  (cytosol)
   Genes: CDC93033.1

6. UTP:N-acetyl-alpha-D-glucosamine-1-phosphate uridylyltransferase, EC 2.7.7.23
   UTP + N-Acetyl-D-glucosamine1-phosphate => PPi + UDP-N-acetylglucosamine  (cytosol)
   Genes: CDC93033.1 or CDC95047.1

7. Phosphoenolpyruvate:UDP-N-acetyl-D-glucosamine 1-carboxyvinyl-transferase, EC 2.5.1.7
   UDP-N-acetylglucosamine + Phosphoenolpyruvate => Phosphate + UDP-N-acetylglucosamine enolpyruvate  (cytosol)
   Genes: CDC92442.1

8. UDP-N-acetyl-D-glucosamine 4-epimerase, EC 5.1.3.2, 5.1.3.7
   UDP-N-acetylglucosamine => UDP-N-acetyl-D-galactosamine  (cytosol)

9. UDP-N-acetyl-D-glucosamine 2-epimerase, EC 5.1.3.14
   UDP-N-acetylglucosamine => UDP-N-acetyl-D-mannosamine  (cytosol)

10. D-Glucosamine 1-phosphate 1,6-phosphomutase, EC 5.4.2.10
   D-Glucosamine1-phosphate <=> D-Glucosamine phosphate  (cytosol)
   Genes: CDC93284.1 or CDC95390.1

Genes: CDC93836.1, CDC92565.1, CDC92442.1, CDC95518.1, CDC93033.1, CDC95040.1, CDC93284.1, CDC95390.1, CDC95047.1